Tryptophan metabolism in Escherichia coli PA34
Subsystem of AGORA2 Escherichia coli PA34, a genome-scale metabolic model of Escherichia coli PA34, version 2.01. It holds 11 reactions and 12 genes.

1. Acetyl Coenzyme A C-Acetyltransferase (ACACT1r), EC 2.3.1.9
   2 Acetyl-CoA <=> Acetoacetyl-CoA + CoA  (cytosol)
   Genes: (BD44_RS02475 or BD44_RS10140) or (BD44_RS02475 or BD44_RS10140 or BD44_RS07645)

2. anthranilate synthase (ANS), EC 4.1.3.27
   chorismate + L-glutamine => anthranilate + L-glutamate + H+ + Pyruvate  (cytosol)
   Genes: 1005505.3.1881_2_5.peg or 1005505.3.1882_1.peg

3. anthranilate phosphoribosyltransferase (ANPRT), EC 2.4.2.18
   anthranilate + 5-Phospho-alpha-D-ribose 1-diphosphate => Diphosphate + N-(5-Phospho-D-ribosyl)anthranilate  (cytosol)
   Genes: 1005505.3.1881_2_5.peg

4. phosphoribosylanthranilate isomerase (PRAI), EC 5.3.1.24
   N-(5-Phospho-D-ribosyl)anthranilate <=> 1-(2-Carboxyphenylamino)-1-deoxy-D-ribulose 5-phosphate  (cytosol)
   Genes: 1005505.3.1880_9_6.peg

5. indole-3-glycerol-phosphate synthase (IGPS), EC 4.1.1.48
   1-(2-Carboxyphenylamino)-1-deoxy-D-ribulose 5-phosphate + H+ => C-(3-Indolyl)-glycerol 3-phosphate + CO2 + H2O  (cytosol)
   Genes: 1005505.3.1880_9_6.peg

6. tryptophan synthase (indoleglycerol phosphate) (TRPS1), EC 4.2.1.20
   C-(3-Indolyl)-glycerol 3-phosphate + L-serine => Glyceraldehyde 3-phosphate + H2O + L-tryptophan  (cytosol)
   Genes: 1005505.3.1878_10.peg or 1005505.3.1879_11.peg

7. (1S,2R)-1-C-(indol-3-yl)glycerol 3-phosphate (TRPS3r), EC 4.2.1.20
   C-(3-Indolyl)-glycerol 3-phosphate <=> Glyceraldehyde 3-phosphate + Indole  (cytosol)
   Genes: BD44_RS16125 and BD44_RS16130

8. tryptophan synthase (indole) (TRPS2), EC 4.2.1.122, 4.2.1.20
   Indole + L-serine => H2O + L-tryptophan  (cytosol)
   Genes: BD44_RS16130 and BD44_RS16125

9. Tryptophan 2-monooxygenase (L_TRPCOO), EC 1.13.12.3
   O2 + L-tryptophan => CO2 + H2O + Indole-3-acetamide  (cytosol)

10. Tryptophanase (L-tryptophan) irreversible (TRPAS2i)
   H2O + L-tryptophan => Indole + Ammonium + Pyruvate  (cytosol)

11. anthranilate synthase 2 (ANS2), EC 4.1.3.27
   chorismate + Ammonium => anthranilate + H2O + H+ + Pyruvate  (cytosol)
   Genes: BD44_RS16115 and BD44_RS16110

Genes: BD44_RS02475, BD44_RS10140, BD44_RS07645, 1005505.3.1881_2_5.peg, 1005505.3.1882_1.peg, BD44_RS16115, BD44_RS16110, 1005505.3.1880_9_6.peg, 1005505.3.1878_10.peg, 1005505.3.1879_11.peg, BD44_RS16130, BD44_RS16125